One subsystem of iCN718 strain model 470.3774, a genome-scale metabolic model of Acinetobacter baumannii strain 470.3774: 7 reactions and 13 genes.

1. Glutamine synthetase, EC 6.3.1.2
   ATP C10H12N5O13P3 + L-Glutamate + Ammonium → ADP C10H12N5O10P2 + L-Glutamine + H+ + Phosphate  (cytosol)
   Genes: ABAYE1126 or ABAYE1425

2. Carbamoyl-phosphate synthase (glutamine-hydrolysing), EC 6.3.5.5
   2 ATP C10H12N5O13P3 + L-Glutamine + H2O + Bicarbonate → 2 ADP C10H12N5O10P2 + Carbamoyl phosphate + L-Glutamate + 2 H+ + Phosphate  (cytosol)
   Genes: carB [ABAYE0800] and ABAYE0801

3. Glutamyl-tRNA synthetase, EC 6.1.1, 6.1.1.17, 6.1.1.24
   ATP C10H12N5O13P3 + L-Glutamate + TRNA (Glu) → AMP C10H12N5O7P + L-Glutamyl-tRNA(Glu) + Diphosphate  (cytosol)
   Genes: ABAYE0277

4. Glutamyl-tRNA(Gln) amidotransferase, EC 6.3.5.7
   ATP C10H12N5O13P3 + L-Glutamine + L-Glutamyl-tRNA(Gln) + H2O ⇌ ADP C10H12N5O10P2 + L-Glutaminyl-tRNA(Gln) + L-Glutamate + H+ + Phosphate  (cytosol)
   Genes: gatB [ABAYE0697] and ABAYE0698 and ABAYE0699

5. Glutaminyl-tRNA synthetase, EC 6.1.1.18
   ATP C10H12N5O13P3 + L-Glutamine + TRNA(Gln) → AMP C10H12N5O7P + L-Glutaminyl-tRNA(Gln) + Diphosphate  (cytosol)
   Genes: ABAYE1455

6. Glutaminase, EC 1.4.1.13, 1.4.7.1, 3.5.1.2
   L-Glutamine + H2O → L-Glutamate + Ammonium  (cytosol)
   Genes: ABAYE2832 or ABAYE2188

7. Glutamate synthase  NADH2, EC 1.4.1.14
   2-Oxoglutarate + L-Glutamine + H+ + NADH → 2 L-Glutamate + NAD+  (cytosol)
   Genes: ABAYE0298 and ABAYE0299

Genes: ABAYE1126, ABAYE1425, carB, ABAYE0801, ABAYE0277, ABAYE1455, ABAYE2832, ABAYE2188, gatB, ABAYE0698, ABAYE0699, ABAYE0298, ABAYE0299

Subsystem: Glutamate metabolism